Glycolysis / Gluconeogenesis in Ligilactobacillus salivarius
Subsystem of Lactobacillus salivarius strain JCM 1047 (Tjmoutinho/Lactobacillus), a genome-scale metabolic model of Ligilactobacillus salivarius. It holds 22 reactions and 28 genes.
The model file names no subsystems; reactions are grouped by the subsystem or pathway that their identifiers have in BiGG, VMH, KEGG or MetaCyc, so a group may be only a fragment of its pathway.

- ATP + Oxaloacetate → ADP + CO2 + Phosphoenolpyruvate in the cytosol. ATP:oxaloacetate carboxy-lyase (transphosphorylating;phosphoenolpyruvate-forming) (EC 4.1.1.49), encoded by 1624__SBML_DOT2SBML_DOT__peg_._110.
- Oxaloacetate + ITP ⇌ CO2 + Phosphoenolpyruvate + IDP in the cytosol. ITP:oxaloacetate carboxy-lyase (adding ITP; phosphoenolpyruvate-forming) (EC 4.1.1.32), encoded by 1624__SBML_DOT2SBML_DOT__peg_._383.
- ATP + Pyruvate ⇌ ADP + Phosphoenolpyruvate + H+ in the cytosol. ATP:pyruvate 2-O-phosphotransferase (EC 2.7.1.40), encoded by 1624__SBML_DOT2SBML_DOT__peg_._703.
- 2-Phospho-D-glycerate ⇌ H2O + Phosphoenolpyruvate in the cytosol. 2-phospho-D-glycerate hydro-lyase (phosphoenolpyruvate-forming) (EC 4.2.1.11), encoded by 1624__SBML_DOT2SBML_DOT__peg_._979.
- H2O + Salicin-6P → beta-D-Glucose 6-phosphate + Saligenin in the cytosol. Salicin 6-phosphate glucohydrolase (EC 3.2.1.86), encoded by 1624__SBML_DOT2SBML_DOT__peg_._1490 or 1624__SBML_DOT2SBML_DOT__peg_._1490.
- beta-D-Glucose 6-phosphate ⇌ D-fructose-6-phosphate in the cytosol. beta-D-Glucose 6-phosphate ketol-isomerase (EC 5.3.1.9), encoded by 1624__SBML_DOT2SBML_DOT__peg_._176.
- ATP + beta-D-Glucose ⇌ ADP + H+ + beta-D-Glucose 6-phosphate in the cytosol. ATP:beta-D-glucose 6-phosphotransferase (EC 2.7.1.1, 2.7.1.2), encoded by 1624__SBML_DOT2SBML_DOT__peg_._318.
- D-glucose-6-phosphate ⇌ beta-D-Glucose 6-phosphate in the cytosol. alpha-D-Glucose 6-phosphate ketol-isomerase (EC 5.1.3.15, 5.3.1.9), encoded by 1624__SBML_DOT2SBML_DOT__peg_._176.
- NAD + Phosphate + Glyceraldehyde3-phosphate ⇌ NADH + H+ + 1,3-Bisphospho-D-glycerate in the cytosol. D-Glyceraldehyde-3-phosphate:NAD+ oxidoreductase(phosphorylating) (EC 1.2.1.12, 1.2.1.59), encoded by 1624__SBML_DOT2SBML_DOT__peg_._982.
- ATP + 3-Phosphoglycerate ⇌ ADP + 1,3-Bisphospho-D-glycerate in the cytosol. ATP:3-phospho-D-glycerate 1-phosphotransferase (EC 2.7.2.3), encoded by 1624__SBML_DOT2SBML_DOT__peg_._981.
- H+ + 1,3-Bisphospho-D-glycerate ⇌ DPG in the cytosol. 3-phospho-D-glycerate 1,2-phosphomutase (EC 5.4.2.1, 5.4.2.4), encoded by 1624__SBML_DOT2SBML_DOT__peg_._992.
- Oxaloacetate + GTP → CO2 + GDP + Phosphoenolpyruvate in the cytosol. GTP:oxaloacetate carboxy-lyase (adding GTP;phosphoenolpyruvate-forming) (EC 4.1.1.32), encoded by 1624__SBML_DOT2SBML_DOT__peg_._383.
- NAD + L-Lactate ⇌ NADH + Pyruvate + H+ in the cytosol. (S)-Lactate:NAD+ oxidoreductase (EC 1.1.1.27), encoded by (1624__SBML_DOT2SBML_DOT__peg_._1208 or 1624__SBML_DOT2SBML_DOT__peg_._1443 or 1624__SBML_DOT2SBML_DOT__peg_._1444 or 1624__SBML_DOT2SBML_DOT__peg_._437) or (1624__SBML_DOT2SBML_DOT__peg_._1208 or 1624__SBML_DOT2SBML_DOT__peg_._1443 or 1624__SBML_DOT2SBML_DOT__peg_._1444 or 1624__SBML_DOT2SBML_DOT__peg_._437).
- Pyruvate + TPP + H+ → CO2 + 2-Hydroxyethyl-ThPP in the cytosol. pyruvate:thiamin diphosphate acetaldehydetransferase (decarboxylating) (EC 1.2.4.1, 2.2.1.6, 4.1.1.1), encoded by 1624__SBML_DOT2SBML_DOT__peg_._2152 or (1624__SBML_DOT2SBML_DOT__peg_._2119 and 1624__SBML_DOT2SBML_DOT__peg_._2120).
- Lipoamide + 2-Hydroxyethyl-ThPP ⇌ TPP + S-Acetyldihydrolipoamide in the cytosol. 2-(alpha-Hydroxyethyl)thiamine diphosphate:lipoamide (EC 1.2.4.1), encoded by 1624__SBML_DOT2SBML_DOT__peg_._2119 and 1624__SBML_DOT2SBML_DOT__peg_._2120.
- Acetyl-CoA + Dihydrolipoamide ⇌ CoA + S-Acetyldihydrolipoamide in the cytosol. acetyl-CoA:enzyme N6-(dihydrolipoyl)lysine S-acetyltransferase (EC 2.3.1.12), encoded by 1624__SBML_DOT2SBML_DOT__peg_._2121.
- Glyceraldehyde3-phosphate ⇌ Glycerone-phosphate in the cytosol. D-glyceraldehyde-3-phosphate aldose-ketose-isomerase (EC 5.3.1.1), encoded by 1624__SBML_DOT2SBML_DOT__peg_._980.
- H2O + Arbutin-6P → Quinol + beta-D-Glucose 6-phosphate in the cytosol. Arbutin 6-phosphate glucohydrolase (EC 3.2.1.86), encoded by 1624__SBML_DOT2SBML_DOT__peg_._1490 or 1624__SBML_DOT2SBML_DOT__peg_._1490.
- 2-Phospho-D-glycerate ⇌ 3-Phosphoglycerate in the cytosol. 2-Phospho-D-glycerate 2,3-phosphomutase (EC 5.4.2.1, 5.4.2.11, 5.4.2.12), encoded by 1624__SBML_DOT2SBML_DOT__peg_._1054 or 1624__SBML_DOT2SBML_DOT__peg_._1325 or 1624__SBML_DOT2SBML_DOT__peg_._1338 or 1624__SBML_DOT2SBML_DOT__peg_._1534.
- NAD + Ethanol ⇌ NADH + H+ + Acetaldehyde in the cytosol. Ethanol:NAD+ oxidoreductase (EC 1.1.1.1, 1.1.1.71), encoded by (1624__SBML_DOT2SBML_DOT__peg_._1546 or 1624__SBML_DOT2SBML_DOT__peg_._1797) or (1624__SBML_DOT2SBML_DOT__peg_._1546 or 1624__SBML_DOT2SBML_DOT__peg_._1797).
- Glucose-1-phosphate ⇌ D-glucose-6-phosphate in the cytosol. alpha-D-Glucose 1-phosphate 1,6-phosphomutase (EC 5.4.2.2, 5.4.2.5), encoded by 1624__SBML_DOT2SBML_DOT__peg_._1115.
- D-Glucose ⇌ beta-D-Glucose in the cytosol. D-glucose 1-epimerase (EC 5.1.3.3), encoded by 1624__SBML_DOT2SBML_DOT__peg_._1117 or 1624__SBML_DOT2SBML_DOT__peg_._1330.